# Porphyrin metabolism - Bacillus cereus E33L
KEGG pathway bcz00860
Organism: Bacillus cereus E33L (Prokaryotes > Bacteria > Bacilli > Bacillus)
Genes are placed on KEGG's reference pathway by orthology. The organism may not use every step.
Class: Metabolism > Metabolism of cofactors and vitamins

Porphyrins are a group of chemical compounds with the backbone ring structure consisting of four linked pyrrole units. Metal complexes of porphyrins, as well as those of corrinoids with the one-carbon shorter ring structure, play important biological roles. They include iron-containing heme, magnesium-containing chlorophyll, nickel-containing coenzyme F430 and cobalt-containing cobamide (such as vitamin B12 coenzyme) as shown in this map.

## Heme biosynthesis, bacteria, glutamyl-tRNA => coproporphyrin III => heme (module M00926, complete in this genome)
(1) L-Glutamyl-tRNA(Glu) => (S)-4-Amino-5-oxopentanoate. L-Glutamyl-tRNA(Glu) + NADPH + H+ <=> (S)-4-Amino-5-oxopentanoate + tRNA(Glu) + NADP+ (R04109, EC 1.2.1.70). Catalysed by glutamyl-tRNA reductase: hemA (BCE33L4210).
(2) (S)-4-Amino-5-oxopentanoate => 5-Aminolevulinate. 5-Aminolevulinate <=> (S)-4-Amino-5-oxopentanoate (R02272, EC 5.4.3.8). Catalysed by glutamate-1-semialdehyde 2,1-aminomutase: gsaB (BCE33L0438), hemL (BCE33L4205).
(3) 5-Aminolevulinate => Porphobilinogen. 2 5-Aminolevulinate <=> Porphobilinogen + 2 H2O (R00036, EC 4.2.1.24). Catalysed by porphobilinogen synthase: hemB (BCE33L4206).
(4) Porphobilinogen => Hydroxymethylbilane. 4 Porphobilinogen + H2O <=> Hydroxymethylbilane + 4 Ammonia (R00084, EC 2.5.1.61). Catalysed by hydroxymethylbilane synthase: hemC (BCE33L4208).
(5) Hydroxymethylbilane => Uroporphyrinogen III. Hydroxymethylbilane <=> Uroporphyrinogen III + H2O (R03165, EC 4.2.1.75). Catalysed by uroporphyrinogen-III synthase: hemD (BCE33L4207); uroporphyrinogen III methyltransferase / synthase: BCE33L1947.
(6) Uroporphyrinogen III => Coproporphyrinogen III. Uroporphyrinogen III <=> Coproporphyrinogen III + 4 CO2 (R03197, EC 4.1.1.37). Catalysed by uroporphyrinogen decarboxylase: hemE (BCE33L0986).
(7) Coproporphyrinogen III => Coproporphyrin III. Coproporphyrinogen III + 3 Oxygen <=> Coproporphyrin III + 3 Hydrogen peroxide (R04178, EC 1.3.3.15). Catalysed by protoporphyrinogen/coproporphyrinogen III oxidase: hemY (BCE33L0988), hemY (BCE33L2172).
(8) Coproporphyrin III => Fe-coproporphyrin III. Fe-coproporphyrin III + 2 H+ <=> Coproporphyrin III + Fe2+ (R11329, EC 4.99.1.9). Catalysed by protoporphyrin/coproporphyrin ferrochelatase: hemH (BCE33L0987), BCE33L1054.
(9) Fe-coproporphyrin III => Heme. Fe-coproporphyrin III + 2 Hydrogen peroxide <=> Heme + 2 CO2 + 4 H2O (R11522, EC 1.3.98.5). Catalysed by hydrogen peroxide-dependent heme synthase: BCE33L5086.

## Siroheme biosynthesis, glutamyl-tRNA => siroheme (module M00846, complete in this genome)
(1) L-Glutamyl-tRNA(Glu) => (S)-4-Amino-5-oxopentanoate. Reaction R04109 (hemA), as in step 1 of module M00926.
(2) (S)-4-Amino-5-oxopentanoate => 5-Aminolevulinate. Reaction R02272 (gsaB, hemL), as in step 2 of module M00926.
(3) 5-Aminolevulinate => Porphobilinogen. Reaction R00036 (hemB), as in step 3 of module M00926.
(4) Porphobilinogen => Hydroxymethylbilane. Reaction R00084 (hemC), as in step 4 of module M00926.
(5) Hydroxymethylbilane => Uroporphyrinogen III. Reaction R03165 (hemD, BCE33L1947), as in step 5 of module M00926.
(6) Uroporphyrinogen III => Precorrin 2. 2 S-Adenosyl-L-methionine + Uroporphyrinogen III <=> 2 S-Adenosyl-L-homocysteine + Precorrin 2 (R03194, EC 2.1.1.107). Catalysed by uroporphyrin-III C-methyltransferase: cysG (BCE33L1309); uroporphyrinogen III methyltransferase / synthase: BCE33L1947.
(7) Precorrin 2 => Sirohydrochlorin. Precorrin 2 + NAD+ <=> Sirohydrochlorin + NADH + H+ (R03947, EC 1.3.1.76). Catalysed by precorrin-2 dehydrogenase: cysG (BCE33L1311), conserved hypothetical protein (BCE33L1945).
(8) Sirohydrochlorin => Siroheme. Siroheme + 2 H+ <=> Fe2+ + Sirohydrochlorin (R02864, EC 4.99.1.4). Catalysed by sirohydrochlorin ferrochelatase: conserved hypothetical protein (BCE33L1310).

## Heme biosynthesis, plants and bacteria, glutamate => heme (module M00121, partly present)
(1) L-Glutamate => L-Glutamyl-tRNA(Glu). Reaction R05578. No gene is listed for this step.
(2) L-Glutamyl-tRNA(Glu) => (S)-4-Amino-5-oxopentanoate. Reaction R04109 (hemA), as in step 1 of module M00926.
(3) (S)-4-Amino-5-oxopentanoate => 5-Aminolevulinate. Reaction R02272 (gsaB, hemL), as in step 2 of module M00926.
(4) 5-Aminolevulinate => Porphobilinogen. Reaction R00036 (hemB), as in step 3 of module M00926.
(5) Porphobilinogen => Hydroxymethylbilane. Reaction R00084 (hemC), as in step 4 of module M00926.
(6) Hydroxymethylbilane => Uroporphyrinogen III. Reaction R03165 (hemD, BCE33L1947), as in step 5 of module M00926.
(7) Uroporphyrinogen III => Coproporphyrinogen III. Reaction R03197 (hemE), as in step 6 of module M00926.
(8) Coproporphyrinogen III => Protoporphyrinogen IX. Coproporphyrinogen III + 2 S-Adenosyl-L-methionine <=> Protoporphyrinogen IX + 2 CO2 + 2 L-Methionine + 2 5'-Deoxyadenosine (R06895, EC 1.3.98.3). Catalysed by oxygen-independent coproporphyrinogen III oxidase: hemN (BCE33L0778), hemN (BCE33L4064).
(9) Protoporphyrinogen IX => Protoporphyrin. Protoporphyrinogen IX + 3 Oxygen <=> Protoporphyrin + 3 Hydrogen peroxide (R03222, EC 1.3.3.4). Catalysed by protoporphyrinogen/coproporphyrinogen III oxidase: hemY.
(10) Protoporphyrin => Heme. Protoporphyrin + Fe2+ <=> Heme + 2 H+ (R00310, EC 4.98.1.1). Catalysed by protoporphyrin/coproporphyrin ferrochelatase: hemH, BCE33L1054.

## Further reactions
Cob(II)yrinate a,c diamide => Adenosyl cobyrinate a,c diamide. 2 ATP + 2 Cob(II)yrinate a,c diamide + [Reduced NADPH---hemoprotein reductase] <=> 2 Triphosphate + 2 Adenosyl cobyrinate a,c diamide + [Oxidized NADPH---hemoprotein reductase] (R12184, EC 2.5.1.17). Catalysed by cob(I)alamin adenosyltransferase: yvqK (BCE33L1360).
Fe-coproporphyrin III => Heme. Fe-coproporphyrin III + 2 S-Adenosyl-L-methionine <=> Heme + 2 CO2 + 2 5'-Deoxyadenosine + 2 L-Methionine (R12002, EC 1.3.98.6). Catalysed by AdoMet-dependent heme synthase: BCE33L1687.
Cob(I)yrinate a,c diamide => Adenosyl cobyrinate a,c diamide. Cob(I)yrinate a,c diamide + ATP <=> Adenosyl cobyrinate a,c diamide + Triphosphate (R05220, EC 2.5.1.17). Catalysed by cob(I)alamin adenosyltransferase: yvqK.
Uroporphyrinogen I => Coproporphyrinogen I. Uroporphyrinogen I <=> Coproporphyrinogen I + 4 CO2 (R04972, EC 4.1.1.37). Catalysed by uroporphyrinogen decarboxylase: hemE.
Fe2+ => Fe3+. Oxygen + 4 Fe2+ + 4 H+ <=> 4 Fe3+ + 2 H2O (R00078, EC 1.16.3.1). Catalysed by bacterioferritin: BCE33L0897.
Heme => Heme O. Heme + H2O + trans,trans-Farnesyl diphosphate <=> Heme O + Diphosphate (R07411, EC 2.5.1.141). Catalysed by heme o synthase: ctaB (BCE33L3705).
Heme O => Heme A. Heme O + H2O + 2 Acceptor <=> Heme A + 2 Reduced acceptor (R07412, EC 1.17.99.9). Catalysed by heme a synthase: ctaA (BCE33L3706).
Heme => 5-Oxo-delta-bilirubin + Fe2+. Heme + 5 Reduced acceptor + 4 Oxygen <=> 5-Oxo-delta-bilirubin + Fe2+ + Formaldehyde + 5 Acceptor + 4 H2O (R10468, EC 1.14.99.48). Catalysed by heme oxygenase (staphylobilin-producing): yetG (BCE33L2706), BCE33L4287.
Cob(I)alamin => Cobamide coenzyme. ATP + Cob(I)alamin <=> Triphosphate + Cobamide coenzyme (R01492, EC 2.5.1.17). Catalysed by cob(I)alamin adenosyltransferase: yvqK.
Cobinamide => Adenosyl cobinamide. ATP + Cobinamide <=> Triphosphate + Adenosyl cobinamide (R07268, EC 2.5.1.17). Catalysed by cob(I)alamin adenosyltransferase: yvqK.

## Modules complete in this genome
Siroheme biosynthesis, glutamyl-tRNA => siroheme (M00846)
Heme biosynthesis, bacteria, glutamyl-tRNA => coproporphyrin III => heme (M00926)
